One subsystem of AGORA2 Klebsiella pneumoniae subsp pneumoniae KPNIH20, a genome-scale metabolic model of Klebsiella pneumoniae subsp pneumoniae KPNIH20, version 2.01: 37 reactions and 97 genes.
Reactions are grouped by the subsystem they have in other AGORA2 strains.

1. 6-phospho-beta-glucosidase, EC 3.2.1.86
   H2O + Salicin 6-phosphate -> 2-(Hydroxymethyl)phenol + D-Glucose 6-phosphate  (cytoplasm)
   Genes: KPNIH20_RS11355 or WP_002886908.1 or KPNIH20_RS26925 or KPNIH20_RS18450 or WP_004148093.1 or WP_002895865.1 or KPNIH20_RS05280 or WP_002913829.1 or KPNIH20_RS11195 or WP_002914881.1 or KPNIH20_RS25505 or WP_002914970.1 or WP_002912837.1 or WP_002916322.1 or KPNIH20_RS25715 or WP_002901977.1

2. alpha-D-Glucose 6-phosphate ketol-isomerase, EC 5.3.1.9
   D-Glucose 6-phosphate <-> beta-D-glucose 6-phosphate  (cytoplasm)
   Genes: WP_002884631.1 or KPNIH20_RS10195

3. beta-D-Glucose 6-phosphate ketol-isomerase, EC 5.3.1.9
   beta-D-glucose 6-phosphate <-> D-Fructose 6-phosphate  (cytoplasm)
   Genes: KPNIH20_RS10195 or WP_002884631.1

4. Phosphofructokinase, EC 2.7.1.11
   ATP + D-Fructose 6-phosphate -> ADP + D-Fructose 1,6-bisphosphate + H+  (cytoplasm)
   Genes: 1128954.3.2946_23.peg or 1128954.3.3723_22.peg or 1128954.3.3754_22.peg

5. Fructose-Bisphosphate Aldolase, EC 4.1.2.13
   D-Fructose 1,6-bisphosphate <-> Dihydroxyacetone phosphate + Glyceraldehyde 3-phosphate  (cytoplasm)
   Genes: 1128954.3.1798_5.peg or 1128954.3.44_4.peg or 1128954.3.847_5.peg

6. Triose-Phosphate Isomerase, EC 5.3.1.1
   Dihydroxyacetone phosphate <-> Glyceraldehyde 3-phosphate  (cytoplasm)
   Genes: 1128954.3.2550_45.peg

7. Glyceraldehyde-3-Phosphate Dehydrogenase, EC 1.2.1.12, 1.2.1.59
   Glyceraldehyde 3-phosphate + NAD+ + phosphate <-> 3-Phospho-D-glyceroyl phosphate + H+ + NADH  (cytoplasm)

8. Acylphosphatase, EC 3.6.1.7
   3-Phospho-D-glyceroyl phosphate + H2O -> 3-Phospho-D-glycerate + H+ + phosphate  (cytoplasm)
   Genes: KPNIH20_RS15195

9. Phosphoglycerate Kinase, EC 2.7.2.3
   3-Phospho-D-glycerate + ATP <-> 3-Phospho-D-glyceroyl phosphate + ADP  (cytoplasm)
   Genes: 1128954.3.1797_30.peg

10. D-Glyceraldehyde-3-phosphate:NADP+ oxidoreductase(phosphorylating), EC 1.2.1.13, 1.2.1.59
   Glyceraldehyde 3-phosphate + NADP+ + phosphate <-> 3-Phospho-D-glyceroyl phosphate + H+ + NADPH  (cytoplasm)
   Genes: 1128954.3.5068_12.peg

11. Phosphoglycerate Mutase, EC 5.4.2.1, 5.4.2.11, 5.4.2.12
   D-Glycerate 2-phosphate <-> 3-Phospho-D-glycerate  (cytoplasm)
   Genes: 1128954.3.1371_33.peg or 1128954.3.3841_33.peg or 1128954.3.4380_34.peg or 1128954.3.457_33.peg

12. Fructose-Bisphosphatase, EC 3.1.3.11
   D-Fructose 1,6-bisphosphate + H2O -> D-Fructose 6-phosphate + phosphate  (cytoplasm)
   Genes: 1128954.3.2546_10.peg or 1128954.3.3382_8.peg

13. Glucose-6-Phosphate Isomerase, EC 5.3.1.9
   D-Glucose 6-phosphate <-> D-Fructose 6-phosphate  (cytoplasm)
   Genes: 1128954.3.3571_27.peg

14. Phosphoglucomutase, EC 5.4.2.2, 5.4.2.5, 5.4.2.8
   D-Glucose 1-phosphate <-> D-Glucose 6-phosphate  (cytoplasm)
   Genes: KPNIH20_RS24860

15. Salicin 6 phosphate glucohydrolase, EC 3.2.1.86
   H2O + Salicin 6-phosphate -> 2-(Hydroxymethyl)phenol + beta-D-glucose 6-phosphate  (cytoplasm)
   Genes: KPNIH20_RS19515 or WP_002914881.1 or KPNIH20_RS25505 or WP_002914970.1 or WP_002912837.1 or WP_002916322.1 or KPNIH20_RS25715 or WP_002901977.1 or KPNIH20_RS11355 or WP_002886908.1 or KPNIH20_RS26925 or KPNIH20_RS18450 or WP_004148093.1 or WP_002895865.1 or KPNIH20_RS05280 or KPNIH20_RS11195 or WP_002913829.1 or WP_002901977.1 or KPNIH20_RS25715 or WP_002916322.1 or WP_002912837.1 or WP_002914881.1 or KPNIH20_RS25505 or WP_002914970.1 or KPNIH20_RS11195 or WP_002913829.1 or KPNIH20_RS05280 or WP_004148093.1 or WP_002895865.1 or KPNIH20_RS18450 or WP_002886908.1 or KPNIH20_RS26925 or KPNIH20_RS11355

16. Arbutin 6-phosphate glucohydrolase, EC 3.2.1.86
   Arbutin 6-phosphate + H2O -> D-Glucose 6-phosphate + Hydroquinone  (cytoplasm)
   Genes: WP_002901977.1 or KPNIH20_RS25715 or WP_002916322.1 or WP_002912837.1 or KPNIH20_RS25505 or WP_002914970.1 or WP_002914881.1 or KPNIH20_RS11195 or WP_002913829.1 or KPNIH20_RS05280 or WP_004148093.1 or WP_002895865.1 or KPNIH20_RS18450 or KPNIH20_RS26925 or WP_002886908.1 or KPNIH20_RS11355

17. Arbutin 6-phosphate glucohydrolase, EC 3.2.1.86
   Arbutin 6-phosphate + H2O -> beta-D-glucose 6-phosphate + Hydroquinone  (cytoplasm)
   Genes: KPNIH20_RS19515 or WP_002901977.1 or KPNIH20_RS25715 or WP_002916322.1 or WP_002912837.1 or WP_002914881.1 or KPNIH20_RS25505 or WP_002914970.1 or WP_002913829.1 or KPNIH20_RS11195 or KPNIH20_RS05280 or WP_004148093.1 or WP_002895865.1 or KPNIH20_RS18450 or WP_002886908.1 or KPNIH20_RS26925 or KPNIH20_RS11355 or KPNIH20_RS05280 or KPNIH20_RS11195 or WP_002913829.1 or KPNIH20_RS11355 or WP_002886908.1 or KPNIH20_RS26925 or KPNIH20_RS18450 or WP_002895865.1 or WP_004148093.1 or KPNIH20_RS25715 or WP_002901977.1 or WP_002914970.1 or KPNIH20_RS25505 or WP_002914881.1 or WP_002912837.1 or WP_002916322.1

18. alcohol dehydrogenase (ethanol), EC 1.1.1.1, 1.1.1.71
   Ethanol + NAD+ <-> Acetaldehyde + H+ + NADH  (cytoplasm)
   Genes: KPNIH20_RS11895 or KPNIH20_RS0128795 or WP_002901258.1 or KPNIH20_RS14895 or WP_004151585.1 or WP_002886990.1 or WP_002901714.1 or KPNIH20_RS13050 or WP_002904422.1 or WP_004151164.1 or KPNIH20_RS12590 or KPNIH20_RS17080 or WP_004151427.1 or KPNIH20_RS03525 or WP_004151585.1 or KPNIH20_RS14895 or WP_002901714.1 or WP_002886990.1 or KPNIH20_RS11895 or KPNIH20_RS0128795 or WP_002901258.1 or KPNIH20_RS17080 or WP_004151164.1 or KPNIH20_RS12590 or WP_004151427.1 or KPNIH20_RS03525 or KPNIH20_RS13050 or WP_002904422.1

19. Aldehyde Dehydrogenase (Acetaldehyde, NAD), EC 1.2.1.3, 1.2.1.5
   Acetaldehyde + H2O + NAD+ -> Acetate + 2 H+ + NADH  (cytoplasm)
   Genes: KPNIH20_RS18590 or WP_004151035.1 or KPNIH20_RS19825 or WP_004151810.1 or WP_004151779.1 or WP_004151568.1 or WP_004152003.1 or WP_004150814.1 or KPNIH20_RS09900 or WP_002915818.1 or WP_002901243.1

20. Acetyl Coenzyme A Synthetase, EC 6.2.1.1
   Acetate + ATP + CoA -> Acetyl-CoA + AMP + Diphosphate  (cytoplasm)
   Genes: WP_002885145.1 or KPNIH20_RS10520

21. pyruvate dehydrogenase (dihydrolipoamide) reversible, EC 2.3.1.12
   S-Acetyldihydrolipoamide + CoA <-> Acetyl-CoA + dihydrolipoamide  (cytoplasm)
   Genes: KPNIH20_RS20015 or KPNIH20_RS22755

22. pyruvate dehydrogenase (dihydrolipoamide dehydrogenase), EC 1.8.1.4
   dihydrolipoamide + NAD+ -> H+ + lipoamide + NADH  (cytoplasm)
   Genes: KPNIH20_RS22750 or WP_004151782.1

23. Thiamin diphosphate carboxylase
   Acetaldehyde + Thiamine diphosphate <-> Hydroxy ethyl Thiamin diphosphate  (cytoplasm)
   Genes: KPNIH20_RS26125 or KPNIH20_RS26125

24. aldehyde dehydrogenase D glyceraldehyde NAD
   D-Glyceraldehyde + H2O + NAD+ -> D-glycerate + 2 H+ + NADH  (cytoplasm)
   Genes: WP_002901243.1 or WP_002915818.1 or KPNIH20_RS09900 or WP_004150814.1 or WP_004152003.1 or WP_004151568.1 or WP_004151810.1 or WP_004151779.1 or KPNIH20_RS19825 or WP_004151035.1 or KPNIH20_RS18590

25. 6-phospho-beta-glucosidase, EC 3.2.1.86
   6-Phospho-beta-D-glucosyl-(1,4)-D-glucose + H2O -> D-Glucose 6-phosphate + D-glucose  (cytoplasm)
   Genes: WP_004148093.1 or WP_002895865.1 or KPNIH20_RS18450 or KPNIH20_RS26925 or WP_002886908.1 or KPNIH20_RS11355 or WP_002913829.1 or KPNIH20_RS11195 or KPNIH20_RS05280 or WP_002916322.1 or WP_002912837.1 or WP_002914881.1 or KPNIH20_RS25505 or WP_002914970.1 or WP_002901977.1 or KPNIH20_RS25715 or KPNIH20_RS25715 or WP_002901977.1 or WP_002914970.1 or KPNIH20_RS25505 or WP_002914881.1 or WP_002912837.1 or WP_002916322.1 or KPNIH20_RS05280 or KPNIH20_RS11195 or WP_002913829.1 or KPNIH20_RS11355 or KPNIH20_RS26925 or WP_002886908.1 or KPNIH20_RS18450 or WP_004148093.1 or WP_002895865.1

26. aldose 1-epimerase (glucose), reversible, EC 5.1.3.3
   beta D-glucose <-> D-glucose  (cytoplasm)
   Genes: WP_002914015.1 or KPNIH20_RS25115 or KPNIH20_RS25130

27. Hexokinase (D-Glucose:ATP), EC 2.7.1.1, 2.7.1.2
   ATP + D-glucose -> ADP + D-Glucose 6-phosphate + H+  (cytoplasm)
   Genes: KPNIH20_RS09430 or WP_002913377.1 or KPNIH20_RS26135

28. Enolase, EC 4.2.1.11
   D-Glycerate 2-phosphate <-> H2O + Phosphoenolpyruvate  (cytoplasm)
   Genes: 1128954.3.1676_3.peg

29. Pyruvate Kinase, EC 2.7.1.40
   ADP + H+ + Phosphoenolpyruvate -> ATP + Pyruvate  (cytoplasm)
   Genes: 1128954.3.2251_36.peg or 1128954.3.2893_36.peg

30. L-Lactate Dehydrogenase, EC 1.1.1.27
   L-lactate + NAD+ <-> H+ + NADH + Pyruvate  (cytoplasm)
   Genes: WP_002904491.1 or KPNIH20_RS12570 or KPNIH20_RS06290 or KPNIH20_RS13330 or WP_002904491.1 or KPNIH20_RS12570 or KPNIH20_RS06290 or KPNIH20_RS13330

31. phosphoenolpyruvate synthase, EC 2.7.9.2
   ATP + H2O + Pyruvate -> AMP + 2 H+ + Phosphoenolpyruvate + phosphate  (cytoplasm)
   Genes: KPNIH20_RS13245 or WP_002909055.1

32. fructose-1-phosphate kinase, EC 2.7.1.56
   ATP + D-Fructose 1-phosphate -> ADP + D-Fructose 1,6-bisphosphate + H+  (cytoplasm)
   Genes: ((KPNIH20_RS26815 or WP_002912941.1 or WP_002917970.1) and unknown gene) or WP_002895144.1 or KPNIH20_RS25120

33. Glucose-1-phosphatase, irreversible
   D-Glucose 1-phosphate + H2O -> D-glucose + phosphate  (cytoplasm)
   Genes: KPNIH20_RS15305

34. glucose-1-phosphate adenylyltransferase, EC 2.7.7.27
   ATP + D-Glucose 1-phosphate + H+ -> ADP alpha-D-glucoside(2-) + Diphosphate  (cytoplasm)
   Genes: (WP_004151409.1 or KPNIH20_RS17435) and unknown gene

35. ATPD-glucose 6-phosphotransferase, EC 2.7.1.1
   ATP + beta D-glucose -> ADP + beta-D-glucose 6-phosphate + H+  (cytoplasm)
   Genes: KPNIH20_RS09430 or WP_002913377.1 or KPNIH20_RS26135

36. 3-Phospho-D-erythronate hydro-lyase
   3-Phospho-D-erythronate <-> H2O + Phosphoenol-4-deoxy-3-tetrulosonate  (cytoplasm)
   Genes: KPNIH20_RS26520 or WP_004151109.1

37. Phosphofructokinase, EC 2.7.1.11
   ATP + D-Tagatose 6-phosphate -> ADP + H+ + D-Tagatose 1,6-biphosphate  (cytoplasm)
   Genes: ((KPNIH20_RS26815 or WP_002912941.1 or WP_002917970.1) and unknown gene) or KPNIH20_RS09460 or KPNIH20_RS09310 or WP_002910406.1 or WP_002895144.1 or KPNIH20_RS25120

Subsystem: Glycolysis/gluconeogenesis